UDP-N-acetyl-D-galactosamine biosynthesis III in an organism or community that the file does not name
Subsystem of Fischerella-sp-NIES-3754 (paromita98/RECONSTRUCTION-OF-GENOME-SCALE-METABOLIC-MODEL), a genome-scale metabolic model of an organism or community that the file does not name. It holds 6 reactions and 2 genes.

1. D-glucose-6-phosphate aldose-ketose-isomerase, EC 5.3.1.9
   D-glucose-6-phosphate <=> D-fructose-6-phosphate  (cytosol)
   Genes: NZ_AP017305_1_88318_89850

2. L-glutamine:D-fructose-6-phosphate isomerase (deaminating), EC 2.6.1.16, 5.3.1.19
   L-Glutamine + D-fructose-6-phosphate <=> L-Glutamate + D-Glucosamine phosphate  (cytosol)
   Genes: NZ_AP017305_1_1592113_1590215

3. L-glutamine:D-fructose-6-phosphate isomerase (deaminating), EC 2.6.1.16, 5.3.1.19
   L-Glutamine + 6-O-phosphonato-beta-D-fructofuranose <=> L-Glutamate + D-Glucosamine phosphate  (cytosol)
   Genes: NZ_AP017305_1_1592113_1590215

4. beta-D-Glucose 6-phosphate ketol-isomerase, EC 5.3.1.9
   beta-D-Glucose 6-phosphate <=> D-fructose-6-phosphate  (cytosol)
   Genes: NZ_AP017305_1_88318_89850

5. alpha-D-Glucose 6-phosphate ketol-isomerase, EC 5.3.1.9
   D-glucose-6-phosphate <=> beta-D-Glucose 6-phosphate  (cytosol)
   Genes: NZ_AP017305_1_88318_89850

6. alpha-D-Glucose 6-phosphate ketol-isomerase, EC 5.3.1.9
   6-O-phosphonato-alpha-D-glucopyranose <=> 6-O-phosphonato-beta-D-fructofuranose  (cytosol)
   Genes: NZ_AP017305_1_88318_89850